AGORA2 Salmonella enterica subsp enterica serovar Montevideo str 19N: Cholesterol metabolism
Organism: Salmonella enterica subsp enterica serovar Montevideo str 19N
5 reactions and 7 genes.

1. Dimethylallyltranstransferase, EC 2.5.1.1
   Dimethylallyl diphosphate + Isopentenyl diphosphate → Geranyl diphosphate + Diphosphate  (cytosol)
   Genes: unknown genes and (SEEM19N_RS05545 or WP_000348074.1) and (SEEM19N_RS18245 or WP_001047354.1)
   Rhea 22411; KEGG R01658; MetaNetX MNXR97512

2. Geranyltranstransferase, EC 2.5.1.10
   Geranyl diphosphate + Isopentenyl diphosphate → Farnesyl diphosphate + Diphosphate  (cytosol)
   Genes: ((WP_001047354.1 or SEEM19N_RS18245) and unknown gene and (WP_000348074.1 or SEEM19N_RS05545) and unknown gene) or (SEEM19N_RS05545 or WP_000348074.1)
   Rhea 19364; KEGG R02003; MetaNetX MNXR99634

3. Farnesyltranstransferase, EC 2.5.1.29
   Farnesyl diphosphate + Isopentenyl diphosphate → 2-trans,6-trans,10-trans-geranylgeranyl diphosphate(3-) + Diphosphate  (cytosol)
   Genes: WP_001047354.1 or SEEM19N_RS18245
   MetaNetX MNXR55435

4. Farnesyltranstransferase (Trans, Trans, Cis-Geranylgeranyl Diphosphate-Generating), EC 2.5.1.-
   Farnesyl diphosphate + Isopentenyl diphosphate → Diphosphate + trans,trans,cis-Geranylgeranyl diphosphate  (cytosol)
   Genes: SEEM19N_RS21380
   MetaNetX MNXR99666

5. Squalene epoxidase (nad[c])
   H+ + NADH + O2 + squalene → (S)-2,3-epoxysqualene + H2O + NAD+  (cytosol)
   Genes: WP_000122628.1 or WP_000826816.1
   MetaNetX MNXR4898